A KEGG organism pathway
Organism: Pseudonocardia dioxanivorans (Prokaryotes > Bacteria > Actinomycetota > Pseudonocardia)
Derived from the reference map by orthology, which does not show that the pathway is active here.

Reaction sequence 1
Step 1: D-Fructose 6-phosphate => D-Glucosamine 6-phosphate. L-Glutamine + D-Fructose 6-phosphate <=> L-Glutamate + D-Glucosamine 6-phosphate (R00768, EC 2.6.1.16). Catalysed by glutamine---fructose-6-phosphate transaminase (isomerizing): Psed_5107.
Step 2: D-Glucosamine 6-phosphate => alpha-D-Glucosamine 1-phosphate. alpha-D-Glucosamine 1-phosphate <=> D-Glucosamine 6-phosphate (R02060, EC 5.4.2.10). Catalysed by phosphoglucosamine mutase: Psed_5375.
Step 3: alpha-D-Glucosamine 1-phosphate => N-Acetyl-alpha-D-glucosamine 1-phosphate. Acetyl-CoA + alpha-D-Glucosamine 1-phosphate <=> CoA + N-Acetyl-alpha-D-glucosamine 1-phosphate (R05332, EC 2.3.1.157). Catalysed by bifunctional UDP-N-acetylglucosamine pyrophosphorylase / glucosamine-1-phosphate N-acetyltransferase: Psed_0876.
Step 4: N-Acetyl-alpha-D-glucosamine 1-phosphate => UDP-N-acetyl-alpha-D-glucosamine. UTP + N-Acetyl-alpha-D-glucosamine 1-phosphate <=> Diphosphate + UDP-N-acetyl-alpha-D-glucosamine (R00416, EC 2.7.7.23). Catalysed by bifunctional UDP-N-acetylglucosamine pyrophosphorylase / glucosamine-1-phosphate N-acetyltransferase: Psed_0876.
Step 5: UDP-N-acetyl-alpha-D-glucosamine => UDP-N-acetyl-3-(1-carboxyvinyl)-D-glucosamine. Phosphoenolpyruvate + UDP-N-acetyl-alpha-D-glucosamine <=> UDP-N-acetyl-3-(1-carboxyvinyl)-D-glucosamine + Orthophosphate (R00660, EC 2.5.1.7). Catalysed by UDP-N-acetylglucosamine 1-carboxyvinyltransferase: Psed_1689.
Step 6: UDP-N-acetyl-3-(1-carboxyvinyl)-D-glucosamine => UDP-N-acetylmuramate. UDP-N-acetylmuramate + NAD+ <=> UDP-N-acetyl-3-(1-carboxyvinyl)-D-glucosamine + NADH + H+ (R03191, EC 1.3.1.98). Catalysed by UDP-N-acetylmuramate dehydrogenase: Psed_0596. Alternatively: UDP-N-acetylmuramate + NADP+ <=> UDP-N-acetyl-3-(1-carboxyvinyl)-D-glucosamine + NADPH + H+ (R03192, EC 1.3.1.98). Catalysed by UDP-N-acetylmuramate dehydrogenase: Psed_0596.

Reaction sequence 2
Step 1: alpha-D-Glucose => alpha-D-Glucose 6-phosphate. ATP + alpha-D-Glucose <=> ADP + alpha-D-Glucose 6-phosphate (R01786, EC 2.7.1.2). Catalysed by glucokinase: Psed_2772, Psed_4402. Alternatively: Polyphosphate + alpha-D-Glucose <=> Polyphosphate + alpha-D-Glucose 6-phosphate (R02189, EC 2.7.1.63). Catalysed by polyphosphate glucokinase: Psed_3648.
Step 2: alpha-D-Glucose 6-phosphate => D-Glucose 1-phosphate. D-Glucose 1-phosphate <=> alpha-D-Glucose 6-phosphate (R00959, EC 5.4.2.2). Catalysed by phosphoglucomutase: Psed_3647.
Step 3: D-Glucose 1-phosphate => UDP-glucose. UTP + D-Glucose 1-phosphate <=> Diphosphate + UDP-glucose (R00289, EC 2.7.7.9). Catalysed by UTP--glucose-1-phosphate uridylyltransferase: Psed_0798.

Reaction sequence 3
Step 1: D-Fructose 6-phosphate <=> D-Mannose 6-phosphate. D-Mannose 6-phosphate <=> D-Fructose 6-phosphate (R00772, EC 5.3.1.8). Catalysed by mannose-6-phosphate isomerase: Psed_5198.
Step 2: D-Mannose 6-phosphate <=> D-Mannose 1-phosphate (R01818, EC 5.4.2.8). Catalysed by phosphomannomutase: Psed_5201, Psed_5288.
Step 3: D-Mannose 1-phosphate => GDP-mannose. GTP + D-Mannose 1-phosphate <=> Diphosphate + GDP-mannose (R00885, EC 2.7.7.13). Catalysed by mannose-1-phosphate guanylyltransferase: Psed_5211.

Reaction sequence 4
Step 1: alpha-D-Galactose => alpha-D-Galactose 1-phosphate. ATP + alpha-D-Galactose <=> ADP + alpha-D-Galactose 1-phosphate (R01092, EC 2.7.1.6). Catalysed by galactokinase: Psed_3664.
Step 2: alpha-D-Galactose 1-phosphate => UDP-alpha-D-galactose. UDP-glucose + alpha-D-Galactose 1-phosphate <=> D-Glucose 1-phosphate + UDP-alpha-D-galactose (R00955, EC 2.7.7.12). Catalysed by UDPglucose--hexose-1-phosphate uridylyltransferase: Psed_3665.

Reaction sequence 5
Step 1: UDP-glucose <=> UDP-alpha-D-galactose (R00291, EC 5.1.3.2). Catalysed by UDP-glucose 4-epimerase: Psed_0286, Psed_1875, Psed_1889, Psed_3984, Psed_5058, Psed_5629.
Step 2: UDP-alpha-D-galactose <=> UDP-alpha-D-galactofuranose (R00505, EC 5.4.99.9). Catalysed by UDP-galactopyranose mutase: Psed_0185.

Reaction sequence 6 (genes listed for only part of it)
Step 1: D-Glucose 1-phosphate => dTDP-glucose. dTTP + D-Glucose 1-phosphate <=> Diphosphate + dTDP-glucose (R02328, EC 2.7.7.24). Catalysed by glucose-1-phosphate thymidylyltransferase: Psed_0176.
Step 2: dTDP-glucose => dTDP-4-oxo-6-deoxy-D-glucose. dTDP-glucose <=> dTDP-4-oxo-6-deoxy-D-glucose + H2O (R06513, EC 4.2.1.46). Catalysed by dTDP-glucose 4,6-dehydratase: Psed_0177.
Step 3: dTDP-4-oxo-6-deoxy-D-glucose <=> dTDP-4-dehydro-beta-L-rhamnose (R06514, EC 5.1.3.13). Catalysed by dTDP-4-dehydrorhamnose 3,5-epimerase: Psed_1893.
Step 4: dTDP-4-dehydro-beta-L-rhamnose => dTDP-L-rhamnose. Reaction R02777. No gene is listed for this step.

Further reactions
- Sedoheptulose 7-phosphate <=> D-glycero-beta-D-manno-Heptose 7-phosphate (R05645, EC 5.3.1.28). Catalysed by D-sedoheptulose 7-phosphate isomerase: Psed_6372.
- D-Glucose 1-phosphate => CDP-glucose. CTP + D-Glucose 1-phosphate <=> Diphosphate + CDP-glucose (R00956, EC 2.7.7.33). Catalysed by glucose-1-phosphate cytidylyltransferase: Psed_1860.
- CDP-4-dehydro-6-deoxy-D-glucose => CDP-4-dehydro-3,6-dideoxy-D-glucose. CDP-4-dehydro-3,6-dideoxy-D-glucose + NAD+ + H2O <=> CDP-4-dehydro-6-deoxy-D-glucose + NADH + H+ (R03391, EC 1.17.1.1). Catalysed by CDP-4-dehydro-6-deoxyglucose reductase, E3: Psed_0073.
- CDP-4-dehydro-6-deoxy-D-glucose => CDP-4-dehydro-3,6-dideoxy-D-glucose. CDP-4-dehydro-3,6-dideoxy-D-glucose + NADP+ + H2O <=> CDP-4-dehydro-6-deoxy-D-glucose + NADPH + H+ (R03392, EC 1.17.1.1). Catalysed by CDP-4-dehydro-6-deoxyglucose reductase, E3: Psed_0073.
- UDP-2-acetamido-3-amino-2,3-dideoxy-alpha-D-glucuronate => UDP-2,3-diacetamido-2,3-dideoxy-alpha-D-glucuronate. Acetyl-CoA + UDP-2-acetamido-3-amino-2,3-dideoxy-alpha-D-glucuronate <=> CoA + UDP-2,3-diacetamido-2,3-dideoxy-alpha-D-glucuronate (R10100, EC 2.3.1.201). Catalysed by UDP-2-acetamido-3-amino-2,3-dideoxy-glucuronate N-acetyltransferase: Psed_1885.
- Sedoheptulose 7-phosphate <=> D-glycero-alpha-D-manno-Heptose 7-phosphate (R09769, EC 5.3.1.28). Catalysed by D-sedoheptulose 7-phosphate isomerase: Psed_6372.
- UDP-glucose => UDP-glucuronate. UDP-glucose + H2O + 2 NAD+ <=> UDP-glucuronate + 2 NADH + 2 H+ (R00286, EC 1.1.1.22). Catalysed by UDPglucose 6-dehydrogenase: Psed_0143.
- UDP-N-acetyl-alpha-D-glucosamine <=> UDP-N-acetyl-D-mannosamine (R00420, EC 5.1.3.14). Catalysed by UDP-N-acetylglucosamine 2-epimerase (non-hydrolysing): Psed_6572.
- D-Glucose 1-phosphate => ADP-glucose. ATP + D-Glucose 1-phosphate <=> Diphosphate + ADP-glucose (R00948, EC 2.7.7.27). Catalysed by glucose-1-phosphate adenylyltransferase: Psed_1026.
- GDP-mannose => GDP-D-mannuronate. GDP-mannose + H2O + 2 NAD+ <=> GDP-D-mannuronate + 2 NADH + 2 H+ (R00880, EC 1.1.1.132). Catalysed by GDP-mannose 6-dehydrogenase: Psed_1848.
- dTDP-6-deoxy-beta-L-talose <=> dTDP-L-rhamnose (R10279, EC 5.1.3.25). Catalysed by dTDP-L-rhamnose 4-epimerase: Psed_5940.
- alpha-D-Glucose 6-phosphate <=> D-Fructose 6-phosphate (R13199, EC 5.3.1.9). Catalysed by glucose-6-phosphate isomerase: Psed_2019, Psed_3408.
- UDP-L-arabinose <=> UDP-L-arabinofuranose (R09009, EC 5.4.99.9). Catalysed by UDP-galactopyranose mutase: Psed_0185.
- D-Fructose => D-Fructose 6-phosphate. ATP + D-Fructose <=> ADP + D-Fructose 6-phosphate (R00760, EC 2.7.1.4). Catalysed by fructokinase: Psed_5017.

This pathway is Biosynthesis of nucleotide sugars - Pseudonocardia dioxanivorans.
KEGG pathway pdx01250
Class: Pathway map

Modules complete in this genome
- UDP-Glc biosynthesis, Glc => UDP-Glc (M00549)
- UDP-Gal biosynthesis, Gal => UDP-Gal (M00554)
- UDP-GlcNAc biosynthesis, prokaryotes, Fru-6P => UDP-GlcNAc (M00909)
- UDP-MurNAc biosynthesis, Fru-6P => UDP-MurNAc (M00995)
- UDP-Galf biosynthesis, UDP-Glc => UDP-Galf (M01004)
- GDP-Man biosynthesis, Fru-6P => GDP-Man (M01000)
